Citrate cycle (TCA cycle) in Mycolicibacterium phlei
Subsystem of KBase model GCF_001583415.1, a genome-scale metabolic model of Mycolicibacterium phlei. It holds 11 reactions and 9 genes.
The model file names no subsystems; reactions are grouped by the subsystem or pathway that their identifiers have in BiGG, VMH, KEGG or MetaCyc, so a group may be only a fragment of its pathway.

1. (S)-malate:NAD+ oxidoreductase (rxn00248_c0), EC 1.1.1.299, 1.1.1.37
   NAD + L-Malate <=> NADH + Oxaloacetate + H+  (cytosol)
   Genes: MPHLCCUG_RS19680

2. acetyl-CoA:oxaloacetate C-acetyltransferase (thioester-hydrolysing) (rxn00256_c0), EC 2.3.3.1, 2.3.3.16, 2.3.3.3
   H2O + Acetyl-CoA + Oxaloacetate => CoA + H+ + Citrate  (cytosol)
   Genes: MPHLCCUG_RS03985 and MPHLCCUG_RS03965

3. citrate hydro-lyase (cis-aconitate-forming) (rxn00974_c0), EC 4.2.1.3, 4.2.1.4
   Citrate <=> H2O + cis-Aconitate  (cytosol)
   Genes: MPHLCCUG_RS14060

4. isocitrate hydro-lyase (cis-aconitate-forming) (rxn01388_c0), EC 4.2.1.3
   Isocitrate <=> H2O + cis-Aconitate  (cytosol)
   Genes: MPHLCCUG_RS14060

5. Succinate:CoA ligase (ADP-forming) (rxn00285_c0), EC 6.2.1.5
   ATP + CoA + Succinate <=> ADP + Phosphate + Succinyl-CoA  (cytosol)
   Genes: MPHLCCUG_RS04585 and MPHLCCUG_RS04590

6. succinyl-CoA:enzyme N6-(dihydrolipoyl)lysine S-succinyltransferase (rxn01872_c0), EC 2.3.1.61
   Succinyl-CoA + Dihydrolipoamide <=> CoA + S-Succinyldihydrolipoamide  (cytosol)
   Genes: MPHLCCUG_RS19655

7. 3-Carboxy-1-hydroxypropyl-ThPP:lipoamde (rxn02376_c0), EC 1.2.4.2
   Lipoamide + 3-Carboxy-1-hydroxypropyl-ThPP <=> TPP + S-Succinyldihydrolipoamide  (cytosol)
   Genes: MPHLCCUG_RS19655

8. 2-Oxoglutarate:Thiamin diphosphate 2-oxidoreductase(decarboxylating (rxn00441_c0), EC 1.2.4.2
   2-Oxoglutarate + TPP + H+ => CO2 + 3-Carboxy-1-hydroxypropyl-ThPP  (cytosol)
   Genes: MPHLCCUG_RS19655

9. (S)-malate hydro-lyase (fumarate-forming) (rxn00799_c0), EC 4.2.1.2
   L-Malate <=> H2O + Fumarate  (cytosol)
   Genes: MPHLCCUG_RS20750

10. Isocitrate:NADP+ oxidoreductase (decarboxylating) (rxn01387_c0), EC 1.1.1.42
   NADP + Isocitrate <=> NADPH + H+ + Oxalosuccinate  (cytosol)
   Genes: MPHLCCUG_RS07285

11. oxalosuccinate carboxy-lyase (2-oxoglutarate-forming) (rxn00199_c0), EC 1.1.1.42, 4.1.1.-
   H+ + Oxalosuccinate => CO2 + 2-Oxoglutarate  (cytosol)
   Genes: MPHLCCUG_RS07285